4-deoxy-L-threo-hex-4-enopyranuronate degradation in Enterobacter hormaechei
Subsystem of Enterobacter-Hormaechei (paromita98/RECONSTRUCTION-OF-GENOME-SCALE-METABOLIC-MODEL), a genome-scale metabolic model of Enterobacter hormaechei. It holds 8 reactions and 7 genes.

1. ATP:2-dehydro-3-deoxy-D-gluconate 6-phosphotransferase, EC 2.7.1.178, 2.7.1.45
   ATP + 2-keto-3-deoxygluconate → H+ + ADP + 2-Keto-3-deoxy-6-phosphogluconate  (cytosol)
   Genes: NZ_CP035385_1_4577195_4578121
   MetaNetX MNXR97216

2. 2-dehydro-3-deoxy-D-gluconate-6-phosphate D-glyceraldehyde-3-phosphate-lyase, EC 4.1.2.55, 4.1.2.14
   2-Keto-3-deoxy-6-phosphogluconate ⇌ Pyruvate + Glyceraldehyde3-phosphate  (cytosol)
   Genes: NZ_CP035385_1_2836619_2835984
   KEGG R05605; MetaNetX MNXR97897

3. 2-dehydro-3-deoxy-D-galactonate-6-phosphate D-glyceraldehyde-3-phosphate-lyase (pyruvate-forming), EC 4.1.2.55, 4.1.2.21
   2-Dehydro-3-deoxy-D-galactonate 6-phosphate ⇌ Pyruvate + Glyceraldehyde3-phosphate  (cytosol)
   Genes: NZ_CP035385_1_12122_12736 or NZ_CP035385_1_2836619_2835984
   KEGG R01064; MetaNetX MNXR97220

4. D-4-Hydroxy-2-oxoglutarate glyoxylate-lyase, EC 4.1.2.55, 4.1.2.14
   (2R)-2-hydroxy-4-oxopentanedioate ⇌ Pyruvate + Glyoxalate  (cytosol)
   Genes: NZ_CP035385_1_2836616_2835981

5. 2-Dehydro-3-deoxy-D-gluconate:NAD+ 5-oxidoreductase, EC 1.1.1.127
   NAD + 2-keto-3-deoxygluconate ⇌ H+ + NADH + 2,5-Diketo-3-deoxy-D-gluconate  (cytosol)
   Genes: NZ_CP035385_1_1936399_1935641 or NZ_CP035385_1_3793720_3792962
   MetaNetX MNXR107048

6. 5-Dehydro-4-deoxy-D-glucuronate ketol-isomerase, EC 5.3.1.17
   5-Dehydro-4-deoxy-D-glucuronate ⇌ 2,5-Diketo-3-deoxy-D-gluconate  (cytosol)
   Genes: NZ_CP035385_1_3794620_3793787
   KEGG R04383; MetaNetX MNXR108856

7. 4-deoxy-L-threo-5-hexulose uronate isomerase, EC 5.3.1.17
   5-keto-4-deoxyuronate ⇌ 2,5-diketo-3-deoxygluconate  (cytosol)
   Genes: NZ_CP035385_1_3794620_3793787

8. ATP:2-dehydro-3-deoxy-D-gluconate 6-phosphotransferase, EC 2.7.1.178, 2.7.1.45
   ATP + 2-keto-3-deoxygluconate → H+ + ADP + 2-Dehydro-3-deoxy-D-galactonate 6-phosphate  (cytosol)
   Genes: NZ_CP035385_1_4577195_4578121

Genes: NZ_CP035385_1_12122_12736, NZ_CP035385_1_2836619_2835984, NZ_CP035385_1_4577195_4578121, NZ_CP035385_1_1936399_1935641, NZ_CP035385_1_3793720_3792962, NZ_CP035385_1_3794620_3793787, NZ_CP035385_1_2836616_2835981